AGORA2 Campylobacter jejuni subsp jejuni 53161: Tryptophan metabolism
Organism: Campylobacter jejuni subsp jejuni 53161
13 reactions and 17 genes.

reaction | equation | compartment | EC | gene rule | PMID
2-Aminomuconate Reductase | 2-aminomuconate(2-) + H2O + H+ + NADPH -> 2-oxoadipate(2-) + NADP+ + Ammonium | cytosol | 1.5.1.- | WP_002886260.1 | -
anthranilate synthase | chorismate + L-glutamine -> anthranilate + L-glutamate + H+ + Pyruvate | cytosol | 4.1.3.27 | 889220.3.559_1.peg or 889220.3.560_2_5.peg | -
anthranilate phosphoribosyltransferase | anthranilate + 5-Phospho-alpha-D-ribose 1-diphosphate -> Diphosphate + N-(5-Phospho-D-ribosyl)anthranilate | cytosol | 2.4.2.18 | 889220.3.560_2_5.peg | -
phosphoribosylanthranilate isomerase | N-(5-Phospho-D-ribosyl)anthranilate <-> 1-(2-Carboxyphenylamino)-1-deoxy-D-ribulose 5-phosphate | cytosol | 5.3.1.24 | 889220.3.561_6.peg | -
indole-3-glycerol-phosphate synthase | 1-(2-Carboxyphenylamino)-1-deoxy-D-ribulose 5-phosphate + H+ -> C-(3-Indolyl)-glycerol 3-phosphate + CO2 + H2O | cytosol | 4.1.1.48 | 889220.3.270_9.peg | -
tryptophan synthase (indoleglycerol phosphate) | C-(3-Indolyl)-glycerol 3-phosphate + L-serine -> Glyceraldehyde 3-phosphate + H2O + L-tryptophan | cytosol | 4.2.1.20 | 889220.3.562_11.peg or 889220.3.563_10.peg | -
(1S,2R)-1-C-(indol-3-yl)glycerol 3-phosphate | C-(3-Indolyl)-glycerol 3-phosphate <-> Glyceraldehyde 3-phosphate + Indole | cytosol | 4.2.1.20 | (CJE14_RS05430 and CJE14_RS05435) or CJE14_RS01310 | -
tryptophan synthase (indole) | Indole + L-serine -> H2O + L-tryptophan | cytosol | 4.2.1.122, 4.2.1.20 | (CJE14_RS05435 and CJE14_RS05430) or CJE14_RS01310 | -
anthranilate synthase 2 | chorismate + Ammonium -> anthranilate + H2O + H+ + Pyruvate | cytosol | 4.1.3.27 | CJE14_RS05445 and CJE14_RS05450 | -
5-(2-Formylethyl)-4,6-dihydroxypicolinate: NADP+ Oxidoreductase | 5-(beta-Formylethyl)-4,6-dihydroxypicolinate + H2O + NADP+ <-> 5-(beta-Carboxyethyl)-4,6-dihydroxypicolinate + 2 H+ + NADPH | cytosol | - | CJE14_RS04380 or WP_002868665.1 | -
5-(2-Formylethyl)-4,6-dihydroxypicolinate: NAD+ Oxidoreductase | 5-(beta-Formylethyl)-4,6-dihydroxypicolinate + H2O + NAD+ <-> 5-(beta-Carboxyethyl)-4,6-dihydroxypicolinate + 2 H+ + NADH | cytosol | - | CJE14_RS04380 or WP_002868665.1 | -
Catalase | 2 3-hydroxyanthranilate + 4 O2 -> Cinnavalininate + 2 Hydrogen peroxide + 4 H+ + 2 superoxide | cytosol | 1.11.1.6 | CJE14_RS07000 or WP_002869571.1 | -
Picolinic Acid Decarboxylase | cis,cis-2-amino-3-(3-oxoprop-1-enyl)but-2-enedioate + H+ -> 2-aminomuconate 6-semialdehyde(1-) + CO2 | cytosol | 4.1.1.45 | WP_002859572.1 | -